One subsystem of Path2Models BMID000000141127, a genome-scale metabolic model of Taylorella asinigenitalis (strain MCE3): 3 reactions and 1 gene.
The model assigns no subsystems; reactions are grouped by the KEGG pathway of their KEGG reaction, so a group may be only a fragment of its pathway. Arrows are two-way because the pipeline did not curate directions.

- D-argininium(1+) + a 2-oxocarboxylate <-> 5-guanidino-2-oxopentanoate + a D-amino acid in the intracellular. D-Arginine:2-oxoglutarate aminotransferase (EC 2.6.1.21), encoded by TASI_0058. KEGG R02924.
- D-ornithinium(1+) + a 2-oxocarboxylate <-> 5-amino-2-oxopentanoic acid zwitterion + a D-amino acid in the intracellular. D-Ornithine:2-oxoglutarate aminotransferase (EC 2.6.1.21), encoded by TASI_0058. KEGG R02459.
- NH4(+) + 5-amino-2-oxopentanoic acid zwitterion + hydrogen peroxide <-> D-ornithinium(1+) + H2O + dioxygen in the intracellular. D-Ornithine:oxygen oxidoreductase (deaminating) (EC 1.4.3.3), encoded by TASI_0058. KEGG R02457.

Subsystem: D-Arginine and D-ornithine metabolism